Reactions with no subsystem in Gluconacetobacter diazotrophicus (strain ATCC 49037 / DSM 5601 / PAl5) (part 3 of 6)
Subsystem of Path2Models BMID000000141568, a genome-scale metabolic model of Gluconacetobacter diazotrophicus (strain ATCC 49037 / DSM 5601 / PAl5). It holds 833 reactions and 673 genes.

reaction | equation | compartment | EC | gene rule | PMID
MNXR49865_i | glycerone phosphate + an electron-transfer-related quinol ⇌ an electron-transfer-related quinone + sn-glycerol 3-phosphate(2-) | intracellular | 1.1.5.3 | MetaCyc_GJPS_269_MONOMER or MetaCyc_GJPS_1783_MONOMER | -
MNXR49244_i | pyruvate + an electron-transfer-related quinol ⇌ an electron-transfer-related quinone + (R)-lactate | intracellular | 1.1.5.- | MetaCyc_GJPS_3383_MONOMER | -
MNXR49238_i | NH4(+) + pyruvate + an electron-transfer-related quinol ⇌ D-alanine zwitterion + H2O + an electron-transfer-related quinone | intracellular | 1.4.5.- | - | -
MNXR62325_i | H2O + an electron-transfer-related quinone + a D-amino acid ⇌ NH4(+) + a 2-oxocarboxylate + an electron-transfer-related quinol | intracellular | 1.4.5.1 | MetaCyc_GJPS_719_MONOMER or MetaCyc_GJPS_2463_MONOMER | -
L-Amino-acid:oxygen oxidoreductase (deaminating) | H2O + an L-amino acid + dioxygen ⇌ NH4(+) + hydrogen peroxide + a 2-oxocarboxylate | intracellular | 1.4.3.1, 1.4.3.11, 1.4.3.2, 1.4.3.3, 1.4.3.7 | MetaCyc_GJPS_2497_MONOMER | -
D-amino-acid:(acceptor) oxidoreductase (deaminating) | H2O + a D-amino acid + an oxidized electron acceptor ⇌ H(+) + NH4(+) + AH2 + a 2-oxocarboxylate | intracellular | 1.4.99.1 | MetaCyc_GJPS_719_MONOMER or MetaCyc_GJPS_2463_MONOMER | -
Isoquinoline:acceptor 1-oxidoreductase (hydroxylating) | H2O + isoquinoline + an oxidized electron acceptor ⇌ AH2 + isoquinolin-1(2H)-one | intracellular | 1.3.99.16 | MetaCyc_GJPS_1818_MONOMER or MetaCyc_GJPS_1819_MONOMER | -
MNXR63485_i | AH2 + poly(sulfide) macromolecule ⇌ poly(sulfide) macromolecule + hydrogen sulfide + an oxidized electron acceptor | intracellular | 1.97.1.3 | MetaCyc_GJPS_2660_MONOMER | -
MNXR37787_i | H(+) + poly(sulfide) macromolecule ⇌ elemental sulfur + hydrogen sulfide | intracellular | - | - | -
MNXR24790_i | elemental sulfur + glutathione ⇌ S-sulfanylglutathionate(1-) | intracellular | - | - | -
MNXR23095_i | glutathione + intracellular S0 ⇌ S-sulfanylglutathionate(1-) | intracellular | - | - | -
MNXR37333_i | 2 H(+) + 2 S-sulfanylglutathionate(1-) ⇌ bisorganyltrisulfane + hydrogen sulfide | intracellular | - | - | -
MNXR37478_i | a DsrC protein with an intramolecular disulfide bond + hydrogen sulfide ⇌ [DsrC] persulfide | intracellular | - | - | -
MNXR21811_i | 3 H2O + [DsrC] persulfide ⇌ HSO(3)(-) + a DsrC protein with an intramolecular disulfide bond | intracellular | 1.8.99.1 | MetaCyc_GJPS_3298_MONOMER | -
MNXR21792_i | a DsrC protein with an intramolecular disulfide bond ⇌ a DsrC sulfur carrier protein | intracellular | - | - | -
MNXR21790_i | 3 H2O + [DsrC] persulfide ⇌ HSO(3)(-) + a DsrC sulfur carrier protein | intracellular | 1.8.99.1 | MetaCyc_GJPS_3298_MONOMER | -
MNXR21810_i | a DsrEFH complex + [DsrC] persulfide ⇌ [DsrEFH complex] persulfide + a DsrC sulfur carrier protein | intracellular | - | - | -
MNXR37480_i | a DsrEFH complex + a perthiol ⇌ [DsrEFH complex] persulfide + holo-[acyl-carrier protein] | intracellular | - | - | -
MNXR37880_i | CO(2) + a 3-oxo-hexanoyl-[acp] + holo-[acyl-carrier protein] ⇌ a butyryl-[acp] + a malonyl-[acp] | intracellular | 2.3.1.41 | MetaCyc_GJPS_1128_MONOMER | -
MNXR63792_i | H(+) + a butyryl-[acp] + malonyl-CoA ⇌ CoA + CO(2) + a 3-oxo-hexanoyl-[acp] | intracellular | 2.3.1.41 | MetaCyc_GJPS_2437_MONOMER or MetaCyc_GJPS_1128_MONOMER | -
MNXR23864_i | H(+) + NADPH + a 3-oxo-hexanoyl-[acp] ⇌ an (R)-3-hydroxyhexanoyl-[acp] + NADP(+) | intracellular | 1.1.1.100 | - | -
MNXR23865_i | H2O + a trans hex-2-enoyl-[acp] ⇌ an (R)-3-hydroxyhexanoyl-[acp] | intracellular | 4.2.1.59 | MetaCyc_GJPS_2437_MONOMER | -
MNXR62742_i | H(+) + NADPH + a 3-oxo-docosapentaenoyl [acp] ⇌ NADP(+) + 3R-hydroxy-docosapentaenoyl [acp] | intracellular | 1.1.1.100 | - | -
MNXR20969_i | H(+) + a 3-oxo-cis-Δ9-hexadecenoyl-[acp] + NADPH ⇌ a 3R-hydroxy cis Δ9-hexadecenoyl-[acp] + NADP(+) | intracellular | 1.1.1.100 | - | -
MNXR20970_i | a 3R-hydroxy cis Δ9-hexadecenoyl-[acp] ⇌ a trans-Δ3-cis-Δ9-hexadecenoyl-[acp] + H2O | intracellular | 4.2.1.59 | - | -
MNXR20971_i | H(+) + a trans-Δ3-cis-Δ9-hexadecenoyl-[acp] + NADPH ⇌ NADP(+) + a palmitoleoyl-[acp] | intracellular | 1.3.1.10 | MetaCyc_GJPS_3290_MONOMER | -
MNXR37888_i | H2O + a palmitoleoyl-[acp] ⇌ H(+) + holo-[acyl-carrier protein] + palmitoleate | intracellular | 3.1.2.14 | - | -
MNXR64033_i | a cis-delta7-C26:1-[acp] + a malonyl-[acp] ⇌ a cis-delta9-3-oxo-C28:1-[acp] + CO(2) + holo-[acyl-carrier protein] | intracellular | 2.3.1.41 | MetaCyc_GJPS_1128_MONOMER | -
MNXR64084_i | a cis-delta15-C34:1-[acp] + a malonyl-[acp] ⇌ a cis-delta17-3-oxo-C36:1-[acp] + CO(2) + holo-[acyl-carrier protein] | intracellular | 2.3.1.41 | MetaCyc_GJPS_1128_MONOMER | -
MNXR64086_i | H(+) + a cis-delta17-3-oxo-C36:1-[acp] + NADPH ⇌ a cis-delta17-3-hydroxyC36:1-[acp] + NADP(+) | intracellular | 1.1.1.100 | - | -
MNXR62733_i | H(+) + NADPH + 3-oxo-eicosatrienoyl-CoA ⇌ NADP(+) + 3-hydroxy-eicosatrienoyl-CoA | intracellular | 1.1.1.100 | MetaCyc_GJPS_228_MONOMER or MetaCyc_GJPS_238_MONOMER or MetaCyc_GJPS_268_MONOMER or MetaCyc_GJPS_1923_MONOMER or MetaCyc_GJPS_2679_MONOMER or MetaCyc_GJPS_2810_MONOMER or MetaCyc_GJPS_2990_MONOMER or MetaCyc_GJPS_3053_MONOMER | -
MNXR23861_i | H(+) + NADPH + an acetoacetyl-[acp] ⇌ NADP(+) + a (R)-3-hydroxybutanoyl-[acp] | intracellular | 1.1.1.100 | MetaCyc_GJPS_228_MONOMER or MetaCyc_GJPS_238_MONOMER or MetaCyc_GJPS_268_MONOMER or MetaCyc_GJPS_1923_MONOMER or MetaCyc_GJPS_2437_MONOMER or MetaCyc_GJPS_2679_MONOMER or MetaCyc_GJPS_2810_MONOMER or MetaCyc_GJPS_2990_MONOMER or MetaCyc_GJPS_3053_MONOMER | -
MNXR20006_i | H2O + a crotonyl-[acp] ⇌ a (R)-3-hydroxybutanoyl-[acp] | intracellular | 4.2.1.59 | - | -
MNXR62989_i | H(+) + NADPH + 3-oxo-docosapentaenoyl-CoA ⇌ NADP(+) + 3-hydroxy-docosapentaenoyl-CoA | intracellular | 1.1.1.100 | MetaCyc_GJPS_228_MONOMER or MetaCyc_GJPS_238_MONOMER or MetaCyc_GJPS_268_MONOMER or MetaCyc_GJPS_1923_MONOMER or MetaCyc_GJPS_2679_MONOMER or MetaCyc_GJPS_2810_MONOMER or MetaCyc_GJPS_2990_MONOMER or MetaCyc_GJPS_3053_MONOMER | -
MNXR62155_i | H(+) + acyl-CoA + NADPH ⇌ CoA + NADP(+) + a very-long-chain aldehyde | intracellular | 1.2.1.50 | MetaCyc_GJPS_3052_MONOMER | -
MNXR62624_i | H(+) + β-ketovaleryl-CoA + NADPH ⇌ (R)-3-hydroxyvaleryl-CoA + NADP(+) | intracellular | 1.1.1.36 | MetaCyc_GJPS_3364_MONOMER | -
MNXR62894_i | H(+) + 3-oxo-fatty acyl-CoA(4-) + NADPH ⇌ NADP(+) + a (3R)-3-hydroxyacyl-CoA | intracellular | 1.1.1.36 | MetaCyc_GJPS_3364_MONOMER | -
MNXR22911_i | H2O + a trans-2-enoyl-CoA ⇌ a (3R)-3-hydroxyacyl-CoA | intracellular | 4.2.1.119 | MetaCyc_GJPS_326_MONOMER or MetaCyc_GJPS_1265_MONOMER | -
MNXR20609_i | a (3R)-3-hydroxyacyl-CoA ⇌ a (3S)-3-hydroxyacyl-CoA | intracellular | 5.1.2.3 | MetaCyc_GJPS_326_MONOMER | -
MNXR61444_i | H(+) + NADH(2-) + 3-oxo-fatty acyl-CoA(4-) ⇌ a (3S)-3-hydroxyacyl-CoA + NAD(+) | intracellular | 1.1.1.211, 1.1.1.35 | MetaCyc_GJPS_326_MONOMER | -
MNXR20333_i | H2O + a trans-2-enoyl-CoA ⇌ a (3S)-3-hydroxyacyl-CoA | intracellular | 4.2.1.17, 4.2.1.74 | MetaCyc_GJPS_326_MONOMER or MetaCyc_GJPS_1265_MONOMER | -
MNXR63917_i | 5 H(+) + NADH(2-) + a menaquinone ⇌ 4 H(+) + a menaquinol + NAD(+) | intracellular | 1.6.5.- | MetaCyc_GJPS_2510_MONOMER | -
MNXR52112_i | succinate(2-) + a menaquinone ⇌ a menaquinol + fumarate(2-) | intracellular | 1.3.5.4 | MetaCyc_GJPS_1427_MONOMER | -
MNXR63934_i | protoporphyrinogen(2-) + 3 a menaquinone ⇌ 3 a menaquinol + Protoporphyrin | intracellular | 1.3.5.3 | - | -
MNXR22505_i | L-canavanine + fumarate(2-) ⇌ canavaninosuccinate | intracellular | 4.3.2.1 | MetaCyc_GJPS_3016_MONOMER | -
MNXR20535_i | H(+) + NADH(2-) + keto-D-fructose ⇌ D-mannitol + NAD(+) | intracellular | 1.1.1.67 | MetaCyc_GJPS_897_MONOMER | -
acyl-[acyl-carrier-protein]:NAD+ oxidoreductase | H(+) + NADH(2-) + a trans-2-enoyl-[acyl-carrier protein] ⇌ NAD(+) + acyl-[acyl-carrier protein] | intracellular | 1.3.1.9 | MetaCyc_GJPS_3290_MONOMER | -
Acyl-[acyl-carrier protein]:NADP+ oxidoreductase | H(+) + a trans-2-enoyl-[acyl-carrier protein] + NADPH ⇌ NADP(+) + acyl-[acyl-carrier protein] | intracellular | 1.3.1.10, 1.3.1.39 | MetaCyc_GJPS_3290_MONOMER | -
MNXR61508_i | CO(2) + a 3-oxoacyl-[acp] + holo-[acyl-carrier protein] ⇌ a malonyl-[acp] + acyl-[acyl-carrier protein] | intracellular | 2.3.1.41 | MetaCyc_GJPS_1128_MONOMER | -
MNXR36837_i | CO(2) + a 3-oxoacyl-[acp] + holo-[acyl-carrier protein] ⇌ a 2,3,4-saturated fatty acyl-[acp] + a malonyl-[acp] | intracellular | 2.3.1.41 | MetaCyc_GJPS_2437_MONOMER or MetaCyc_GJPS_2988_MONOMER or MetaCyc_GJPS_3129_MONOMER or MetaCyc_GJPS_1128_MONOMER | -
MNXR20330_i | H(+) + NADH(2-) + a trans-2-enoyl-[acyl-carrier protein] ⇌ a 2,3,4-saturated fatty acyl-[acp] + NAD(+) | intracellular | 1.3.1.9 | - | -
MNXR20331_i | H(+) + a trans-2-enoyl-[acyl-carrier protein] + NADPH ⇌ NADP(+) + a 2,3,4-saturated fatty acyl-[acp] | intracellular | 1.3.1.10 | MetaCyc_GJPS_2437_MONOMER | -
MNXR63931_i | a 1,2-diacylglycerol-3-phosphate + holo-[acyl-carrier protein] ⇌ 1-acyl-sn-glycerol 3-phosphate + a 2,3,4-saturated fatty acyl-[acp] | intracellular | 2.3.1.51 | - | -
acyl-ACP:1-acyl-sn-glycerol-3-phosphate 2-O-acyltransferase | a 1,2-diacylglycerol-3-phosphate + holo-[acyl-carrier protein] ⇌ 1-acyl-sn-glycerol 3-phosphate + acyl-[acyl-carrier protein] | intracellular | 2.3.1.51 | MetaCyc_GJPS_849_MONOMER | -
acyl-ACP:sn-glycerol-3-phosphate 1-O-acyltransferase | sn-glycerol 3-phosphate(2-) + acyl-[acyl-carrier protein] ⇌ 1-acyl-sn-glycerol 3-phosphate + holo-[acyl-carrier protein] | intracellular | 2.3.1.15 | MetaCyc_GJPS_3130_MONOMER | -
MNXR37315_i | a 3-oxo-cis-Δ7-tetradecenoyl-[acp] + CO(2) + holo-[acyl-carrier protein] ⇌ a cis-Δ5-dodecenoyl-[acp] + a malonyl-[acp] | intracellular | 2.3.1.41 | MetaCyc_GJPS_1128_MONOMER | -
MNXR24132_i | H(+) + a trans-Δ3-cis-Δ5-dodecenoyl-[acp] + NADPH ⇌ a cis-Δ5-dodecenoyl-[acp] + NADP(+) | intracellular | 1.3.1.10 | MetaCyc_GJPS_3290_MONOMER | -
MNXR63284_i | H(+) + NADPH + acetoacetyl-CoA ⇌ (R)-3-hydroxybutanoyl-CoA(4-) + NADP(+) | intracellular | 1.1.1.36 | - | -
MNXR63991_i | CoA + a poly-β-hydroxybutyrate ⇌ (R)-3-hydroxybutanoyl-CoA(4-) + a poly-β-hydroxybutyrate | intracellular | 2.3.1.- | MetaCyc_GJPS_3363_MONOMER | -
MNXR22677_i | H(+) + N-acetyl-L-2-aminoadipate 6-phosphate + NADPH ⇌ N-acetyl-L-2-aminoadipate semialdehyde + NADP(+) + phosphate | intracellular | - | MetaCyc_GJPS_2298_MONOMER | -
RXN-14023 | glycolaldehyde + H(+) + NADPH ⇌ ethylene glycol + NADP(+) | intracellular | - | MetaCyc_GJPS_317_MONOMER or MetaCyc_GJPS_467_MONOMER or MetaCyc_GJPS_647_MONOMER or MetaCyc_GJPS_827_MONOMER or MetaCyc_GJPS_1309_MONOMER or MetaCyc_GJPS_1553_MONOMER or MetaCyc_GJPS_3340_MONOMER | -
MNXR20718_i | an oxidized nitroaromatic compound + NADPH ⇌ a reduced nitroaromatic compound + NADP(+) | intracellular | 1.-.-.- | MetaCyc_GJPS_603_MONOMER or MetaCyc_GJPS_1011_MONOMER | -
MNXR62516_i | H(+) + H(+) + apo-4'-lycopenoate + NADPH ⇌ apo-4'-lycopenal + H2O + NADP(+) | intracellular | 1.2.1.- | MetaCyc_GJPS_317_MONOMER or MetaCyc_GJPS_467_MONOMER or MetaCyc_GJPS_647_MONOMER or MetaCyc_GJPS_827_MONOMER or MetaCyc_GJPS_1309_MONOMER or MetaCyc_GJPS_1553_MONOMER or MetaCyc_GJPS_3340_MONOMER | -
primary_alcohol:NADP+ oxidoreductase | H(+) + aldehyde + NADPH ⇌ NADP(+) + a primary alcohol | intracellular | 1.1.1.2, 1.1.1.71 | MetaCyc_GJPS_2571_MONOMER or MetaCyc_GJPS_165_MONOMER or MetaCyc_GJPS_871_MONOMER or MetaCyc_GJPS_913_MONOMER or MetaCyc_GJPS_1554_MONOMER or MetaCyc_GJPS_1820_MONOMER or MetaCyc_GJPS_1886_MONOMER or MetaCyc_GJPS_2077_MONOMER or MetaCyc_GJPS_2078_MONOMER or MetaCyc_GJPS_2496_MONOMER or MetaCyc_GJPS_2514_MONOMER or MetaCyc_GJPS_3338_MONOMER | -
alkane,reduced-flavoprotein:oxygen oxidoreductase (RH-hydroxylating) | H2O + an oxidized flavoprotein + a primary alcohol ⇌ a reduced flavoprotein + A + dioxygen | intracellular | 1.14.14.1 | MetaCyc_GJPS_2405_MONOMER or MetaCyc_GJPS_2633_MONOMER | -
MNXR57437_i | A + alkyl hydroperoxide ⇌ 2 a primary alcohol | intracellular | 1.11.2.3 | MetaCyc_GJPS_420_MONOMER | -
MNXR37387_i | a primary alcohol + 2 an oxidized cytochrome c550 ⇌ aldehyde + 2 a reduced cytochrome c550 | intracellular | 1.1.2.8 | MetaCyc_GJPS_871_MONOMER or MetaCyc_GJPS_913_MONOMER or MetaCyc_GJPS_1554_MONOMER or MetaCyc_GJPS_1820_MONOMER or MetaCyc_GJPS_1886_MONOMER or MetaCyc_GJPS_2077_MONOMER or MetaCyc_GJPS_2078_MONOMER or MetaCyc_GJPS_2496_MONOMER or MetaCyc_GJPS_2514_MONOMER or MetaCyc_GJPS_3338_MONOMER | -
RCH2NH2:oxygen oxidoreductase(deaminating)(flavin-containing) | H2O + dioxygen + an alkylamine ⇌ H(+) + NH4(+) + hydrogen peroxide + aldehyde | intracellular | 1.4.3.10, 1.4.3.12, 1.4.3.21, 1.4.3.22, 1.4.3.4, 1.4.3.5, 1.4.3.8 | MetaCyc_GJPS_1647_MONOMER or MetaCyc_GJPS_1748_MONOMER | -
alcohol:azurin oxidoreductase | a primary alcohol + an oxidized azurin ⇌ aldehyde + a reduced azurin | intracellular | 1.1.9.1 | MetaCyc_GJPS_871_MONOMER or MetaCyc_GJPS_913_MONOMER or MetaCyc_GJPS_1554_MONOMER or MetaCyc_GJPS_1820_MONOMER or MetaCyc_GJPS_1886_MONOMER or MetaCyc_GJPS_2077_MONOMER or MetaCyc_GJPS_2078_MONOMER or MetaCyc_GJPS_2496_MONOMER or MetaCyc_GJPS_2514_MONOMER or MetaCyc_GJPS_3338_MONOMER | -
MNXR37386_i | 2 an oxidized cytochrome cL + a primary alcohol ⇌ 2 a reduced cytochrome cL + aldehyde | intracellular | 1.1.2.7 | MetaCyc_GJPS_871_MONOMER or MetaCyc_GJPS_913_MONOMER or MetaCyc_GJPS_1554_MONOMER or MetaCyc_GJPS_1820_MONOMER or MetaCyc_GJPS_1886_MONOMER or MetaCyc_GJPS_2077_MONOMER or MetaCyc_GJPS_2078_MONOMER or MetaCyc_GJPS_2496_MONOMER or MetaCyc_GJPS_2514_MONOMER or MetaCyc_GJPS_3338_MONOMER | -
R07641 | 2 H(+) + carbamoyl phosphate(2-) + 2 ADP + phosphate ⇌ NH4(+) + 2 ATP + bicarbonate | intracellular | 6.3.4.16, 6.3.5.5 | MetaCyc_GJPS_3397_MONOMER or MetaCyc_GJPS_3398_MONOMER | -
MNXR61852_i | H(+) + ADP + phosphate + malonyl-CoA ⇌ acetyl-CoA(4-) + ATP + bicarbonate | intracellular | 6.4.1.2 | MetaCyc_GJPS_208_MONOMER or MetaCyc_GJPS_209_MONOMER or MetaCyc_GJPS_1275_MONOMER or MetaCyc_GJPS_1370_MONOMER or MetaCyc_GJPS_1371_MONOMER or MetaCyc_GJPS_2220_MONOMER | -
MNXR20175_i | H(+) + a carboxylated-biotinylated [BCCP dimer] + ADP + phosphate ⇌ ATP + bicarbonate + a biotinylated [BCCP dimer] | intracellular | 6.3.4.14 | MetaCyc_GJPS_208_MONOMER or MetaCyc_GJPS_1370_MONOMER | -
MNXR6776_i | oxaloacetate + phosphate ⇌ bicarbonate + phosphoenolpyruvate | intracellular | 4.1.1.31 | MetaCyc_GJPS_3115_MONOMER | -
MNXR61613_i | pyruvate + 3'-phospho-L-histidine ⇌ a [protein]-L-histidine + phosphoenolpyruvate | intracellular | 2.7.3.9 | MetaCyc_GJPS_272_MONOMER or MetaCyc_GJPS_1205_MONOMER | -
MNXR19579_i | H(+) + a protein N-phospho-L-histidine + ADP ⇌ ATP + a [protein]-L-histidine | intracellular | 2.7.13.3 | MetaCyc_GJPS_1258_MONOMER or MetaCyc_GJPS_1412_MONOMER or MetaCyc_GJPS_3346_MONOMER | -
MNXR62608_i | CO(2) + phosphoenolpyruvate + IDP ⇌ ITP(3-) + oxaloacetate | intracellular | 4.1.1.32 | MetaCyc_GJPS_618_MONOMER or MetaCyc_GJPS_3115_MONOMER | -
Phosphoenolpyruvate:glycerone phosphotransferase | pyruvate + glycerone phosphate ⇌ glycerone + phosphoenolpyruvate | intracellular | 2.7.1.121 | MetaCyc_GJPS_270_MONOMER | -
MNXR22800_i | 2 a biotinylated [BCCP monomer] ⇌ a biotinylated [BCCP dimer] | intracellular | - | - | -
MNXR63875_i | a biotinylated [BCCP dimer] + malonyl-CoA ⇌ a carboxylated-biotinylated [BCCP dimer] + acetyl-CoA(4-) | intracellular | 6.4.1.2 | MetaCyc_GJPS_1275_MONOMER | -
MNXR63950_i | CoA + 3-oxo-5,6-dehydrosuberyl-CoA ⇌ acetyl-CoA(4-) + 2,3-dehydroadipyl-CoA | intracellular | 2.3.1.16, 2.3.1.n11 | MetaCyc_GJPS_1262_MONOMER | -
MNXR63951_i | H2O + 2,3-dehydroadipyl-CoA ⇌ 3-hydroxyadipyl-CoA | intracellular | 4.2.1.17 | MetaCyc_GJPS_326_MONOMER or MetaCyc_GJPS_1265_MONOMER | -
MNXR20687_i | acetoacetate + L-3-aminobutanoyl-CoA(3-) ⇌ acetyl-CoA(4-) + (5S)-5-amino-3-oxohexanoic acid zwitterion | intracellular | - | - | -
MNXR22346_i | H2O + 3-[(3aS,4S,5R,7aS)-5-hydroxy-7a-methyl-1-oxo-octahydro-1H-inden-4-yl]-3-oxopropanoyl-CoA ⇌ H(+) + 3-[(3aS,4S,5R,7aS)-5-hydroxy-7a-methyl-1-oxo-octahydro-1H-indene-4-carboxylate + acetyl-CoA(4-) | intracellular | 3.1.2.- | - | -
acetyl-CoA:phosphinothricin N-acetyltransferase | H(+) + CoA + N-acetylphosphinatothricinate(2-) ⇌ acetyl-CoA(4-) + phosphinothricin(1-) | intracellular | 2.3.1.183 | MetaCyc_GJPS_831_MONOMER | -
MNXR61995_i | CoA + 3-oxo-fatty acyl-CoA(4-) ⇌ acetyl-CoA(4-) + a 2,3,4-saturated fatty acyl CoA | intracellular | 2.3.1.16 | MetaCyc_GJPS_1262_MONOMER | -
MNXR61857_i | an oxidized electron-transfer flavoprotein + a 2,3,4-saturated fatty acyl CoA ⇌ a reduced electron-transfer flavoprotein + a trans-2-enoyl-CoA | intracellular | 1.3.8.- | - | -
MNXR36760_i | an oxidized electron-transfer flavoprotein + 2-methylbutanoyl-CoA ⇌ a reduced electron-transfer flavoprotein + 2-methylbut-2-enoyl-CoA | intracellular | 1.3.8.5 | - | -
MNXR20180_i | crotonoyl-CoA(4-) + a reduced electron-transfer flavoprotein ⇌ an oxidized electron-transfer flavoprotein + butanoyl-CoA | intracellular | 1.3.8.1 | - | -
MNXR62076_i | an oxidized electron-transfer flavoprotein + propanoyl-CoA ⇌ a reduced electron-transfer flavoprotein + acryloyl-CoA(4-) | intracellular | 1.3.8.- | - | -
MNXR61623_i | acetoacetate + butanoyl-CoA ⇌ butyrate + acetoacetyl-CoA | intracellular | 2.8.3.9 | - | -
MNXR20332_i | a cis-3-enoyl-CoA ⇌ a trans-2-enoyl-CoA | intracellular | 5.3.3.8 | MetaCyc_GJPS_326_MONOMER | -
MNXR19386_i | CoA + CO(2) + an acetoacetyl-[acp] ⇌ acetyl-CoA(4-) + a malonyl-[acp] | intracellular | 2.3.1.180 | MetaCyc_GJPS_2988_MONOMER or MetaCyc_GJPS_3129_MONOMER | -
MNXR64009_i | a cis-delta17-C36:1-[acp] + a malonyl-[acp] ⇌ a cis-delta19-3-oxo-C38:1-[acp] + CO(2) + holo-[acyl-carrier protein] | intracellular | 2.3.1.41 | MetaCyc_GJPS_1128_MONOMER | -
MNXR63775_i | H2O + a stearoyl-[acp] ⇌ H(+) + stearate + holo-[acyl-carrier protein] | intracellular | 3.1.2.14 | - | -
MNXR64020_i | a cis-delta11-3-oxo-C30:1-[acp] + CO(2) + holo-[acyl-carrier protein] ⇌ a cis-delta9-C28:1-[acp] + a malonyl-[acp] | intracellular | 2.3.1.41 | MetaCyc_GJPS_1128_MONOMER | -
MNXR36778_i | a 3-oxo-cis-vaccenoyl-[acp] + CO(2) + holo-[acyl-carrier protein] ⇌ a palmitoleoyl-[acp] + a malonyl-[acp] | intracellular | 2.3.1.179 | - | -
MNXR37224_i | (KDO)2-(palmitoleoyl)-lipid IVA + holo-[acyl-carrier protein] ⇌ a palmitoleoyl-[acp] + (KDO)2-lipid IVA | intracellular | 2.3.1.- | - | -
MNXR64045_i | a cis-delta5-C24:1-[acp] + a malonyl-[acp] ⇌ a cis-delta7-3-oxo-C26:1-[acp] + CO(2) + holo-[acyl-carrier protein] | intracellular | 2.3.1.41 | MetaCyc_GJPS_1128_MONOMER | -
MNXR37885_i | CO(2) + a 3-oxo-palmitoyl-[acp] + holo-[acyl-carrier protein] ⇌ a myristoyl-[acp] + a malonyl-[acp] | intracellular | 2.3.1.41 | - | -
MNXR23953_i | H(+) + NADH(2-) + a trans tetradec-2-enoyl-[acp] ⇌ a myristoyl-[acp] + NAD(+) | intracellular | 1.3.1.9 | - | -
MNXR23880_i | H(+) + NADPH + a trans tetradec-2-enoyl-[acp] ⇌ NADP(+) + a myristoyl-[acp] | intracellular | 1.3.1.39 | - | -
MNXR63797_i | H(+) + a myristoyl-[acp] + malonyl-CoA ⇌ CoA + CO(2) + a 3-oxo-palmitoyl-[acp] | intracellular | 2.3.1.41 | MetaCyc_GJPS_2437_MONOMER or MetaCyc_GJPS_1128_MONOMER | -
MNXR22886_i | H(+) + 3-methyl-2-oxobutanoate ⇌ CO(2) + isobutyraldehyde | intracellular | 4.1.1.72 | MetaCyc_GJPS_178_MONOMER | -
MNXR63796_i | H(+) + a dodecanoyl-[acp] + malonyl-CoA ⇌ CoA + CO(2) + a 3-oxo-myristoyl-[acp] | intracellular | 2.3.1.41 | MetaCyc_GJPS_2437_MONOMER or MetaCyc_GJPS_1128_MONOMER | -
MNXR63788_i | H(+) + a palmitoyl-[acp] + malonyl-CoA ⇌ a 3-oxo-stearoyl-[acp] + CoA + CO(2) | intracellular | 2.3.1.41 | MetaCyc_GJPS_1128_MONOMER | -
MNXR64034_i | a cis-delta11-C30:1-[acp] + a malonyl-[acp] ⇌ a cis-delta13-3-oxo-C32:1-[acp] + CO(2) + holo-[acyl-carrier protein] | intracellular | 2.3.1.41 | MetaCyc_GJPS_1128_MONOMER | -
MNXR37790_i | a 3-oxo-petroslinoyl-[acp] + CO(2) + holo-[acyl-carrier protein] ⇌ a Δ4-hexadecenoyl-[acp] + a malonyl-[acp] | intracellular | - | - | -
MNXR64047_i | a cis-delta13-C32:1-[acp] + a malonyl-[acp] ⇌ a cis-delta15-3-oxo-C34:1-[acp] + CO(2) + holo-[acyl-carrier protein] | intracellular | 2.3.1.41 | MetaCyc_GJPS_1128_MONOMER | -
MNXR64038_i | a cis-docos-3-enoyl-[acp] + a malonyl-[acp] ⇌ a cis-delta5-3-oxo-C24:1-[acp] + CO(2) + holo-[acyl-carrier protein] | intracellular | 2.3.1.41 | MetaCyc_GJPS_1128_MONOMER | -
MNXR47463_i | CO(2) + an acetoacetyl-[acp] + holo-[acyl-carrier protein] ⇌ acetyl-[acyl-carrier protein] + a malonyl-[acp] | intracellular | 2.3.1.41 | MetaCyc_GJPS_2437_MONOMER or MetaCyc_GJPS_2988_MONOMER or MetaCyc_GJPS_3129_MONOMER | -
MNXR37931_i | a cis-Δ3-decenoyl-[acp] + a malonyl-[acp] ⇌ a 3-oxo-cis-Δ5-dodecenoyl-[acp] + CO(2) + holo-[acyl-carrier protein] | intracellular | - | MetaCyc_GJPS_2988_MONOMER or MetaCyc_GJPS_3129_MONOMER | -
MNXR37479_i | intracellular S0 + holo-[acyl-carrier protein] ⇌ a perthiol + intracellular S0 | intracellular | - | - | -
MNXR37202_i | (KDO)2-(palmitoleoyl-myristoyl)-lipid A + holo-[acyl-carrier protein] ⇌ a myristoyl-[acp] + (KDO)2-(palmitoleoyl)-lipid IVA | intracellular | 2.3.1.- | - | -
MNXR37201_i | holo-[acyl-carrier protein] + Kdo2-lipid A(6-) ⇌ (KDO)2-(lauroyl)-lipid IVA + a myristoyl-[acp] | intracellular | 2.3.1.- | - | -
MNXR38007_i | 1-palmitoyl-sn-glycerol 3-phosphate + a palmitoyl-[acp] ⇌ dipalmitoyl phosphatidate + holo-[acyl-carrier protein] | intracellular | 2.3.1.51 | - | -
MNXR37414_i | H(+) + a pimelyl-[acp] + L-alanine zwitterion ⇌ 8-amino-7-oxononanoic acid zwitterion + CO(2) + holo-[acyl-carrier protein] | intracellular | 2.3.1.47 | MetaCyc_GJPS_1957_MONOMER | -
MNXR63989_i | an octanoyl-[acp] + lipoylprotein ⇌ a [lipoyl-carrier protein] N6-octanoyl-L-lysine + holo-[acyl-carrier protein] | intracellular | 2.3.1.181 | MetaCyc_GJPS_1933_MONOMER | -
MNXR63877_i | ATP + octanoate + lipoylprotein ⇌ diphosphate(3-) + AMP + a [lipoyl-carrier protein] N6-octanoyl-L-lysine | intracellular | - | - | -
MNXR63990_i | 2 5'-deoxyadenosine + 2 L-methionine zwitterion + a [lipoyl-carrier protein] N6-lipoyl-L-lysine ⇌ 2 S-adenosyl-L-methionine + a [lipoyl-carrier protein] N6-octanoyl-L-lysine + 2 hydrogen sulfide | intracellular | 2.8.1.8 | MetaCyc_GJPS_1980_MONOMER | -
MNXR23778_i | H(+) + menaquinol-13 + S-adenosyl-L-homocysteine ⇌ S-adenosyl-L-methionine + demethylmenaquinol-13 | intracellular | 2.1.1.163 | MetaCyc_GJPS_200_MONOMER | -
MNXR23775_i | H(+) + menaquinol-12 + S-adenosyl-L-homocysteine ⇌ S-adenosyl-L-methionine + demethylmenaquinol-12 | intracellular | 2.1.1.163 | MetaCyc_GJPS_200_MONOMER | -
MNXR23690_i | H(+) + menaquinone-7 + S-adenosyl-L-homocysteine ⇌ demethylmenaquinone-7 + S-adenosyl-L-methionine | intracellular | 2.1.1.163 | - | -
MNXR710_i | H(+) + S-adenosyl-L-homocysteine + menaquinol-8 ⇌ S-adenosyl-L-methionine + 2-demethylmenaquinol-8 | intracellular | 2.1.1.163 | MetaCyc_GJPS_200_MONOMER | -
MNXR23710_i | H(+) + S-adenosyl-L-homocysteine + menaquinol-6 ⇌ S-adenosyl-L-methionine + demethylmenaquinol-6 | intracellular | 2.1.1.163 | MetaCyc_GJPS_200_MONOMER | -
MNXR24120_i | 2 H(+) + an epoxyqueuosine34 in tRNA + adenine + L-methionine zwitterion ⇌ a 7-aminomethyl-7-deazaguanosine34 in tRNA + S-adenosyl-L-methionine | intracellular | 2.4.99.17 | MetaCyc_GJPS_887_MONOMER | -
MNXR63854_i | 7-ammoniomethyl-7-deazaguanine + a guanine34 in tRNA ⇌ a 7-aminomethyl-7-deazaguanosine34 in tRNA + guanine | intracellular | 2.4.2.29 | MetaCyc_GJPS_888_MONOMER | -
MNXR24172_i | H2O + guanosine ⇌ aldehydo-D-ribose + guanine | intracellular | 3.2.2.1 | - | -
MNXR20082_i | H2O + adenosine ⇌ adenine + aldehydo-D-ribose | intracellular | 3.2.2.7 | MetaCyc_GJPS_1273_MONOMER | -
MNXR62118_i | H(+) + ADP + D-ribose 5-phosphate ⇌ aldehydo-D-ribose + ATP | intracellular | 2.7.1.15 | MetaCyc_GJPS_2736_MONOMER or MetaCyc_GJPS_3217_MONOMER | -
MNXR6175_i | H2O + uridine ⇌ uracil + aldehydo-D-ribose | intracellular | 3.2.2.3 | MetaCyc_GJPS_1273_MONOMER | -
MNXR24255_i | beta-D-ribose ⇌ aldehydo-D-ribose | intracellular | - | - | -
MNXR22786_i | H(+) + ribose-1-arsenate + dihydrolipoate ⇌ lipoate + aldehydo-D-ribose + arsenite(1-) | intracellular | - | MetaCyc_GJPS_3711_MONOMER | -
MNXR5507_i | H2O + cytidine ⇌ aldehydo-D-ribose + cytosine | intracellular | 3.2.2.- | - | -
MNXR24376_i | H(+) + CO(2) + succinate(2-) + formaldehyde + cytosine ⇌ N3-methylcytosine + 2-oxoglutarate + dioxygen | intracellular | 1.14.11.33 | MetaCyc_GJPS_830_MONOMER | -
MNXR22082_i | H(+) + CO(2) + a nucleobase within DNA + succinate(2-) + formaldehyde ⇌ a methylated nucleobase within DNA + 2-oxoglutarate + dioxygen | intracellular | 1.14.11.33 | MetaCyc_GJPS_830_MONOMER | -
MNXR24377_i | CO(2) + adenine + succinate(2-) + acetaldehyde ⇌ 1-ethyladenine + 2-oxoglutarate + dioxygen | intracellular | 1.14.11.33 | MetaCyc_GJPS_830_MONOMER | -
MNXR24375_i | H(+) + CO(2) + adenine + succinate(2-) + formaldehyde ⇌ N1-methyladenine + 2-oxoglutarate + dioxygen | intracellular | 1.14.11.33 | MetaCyc_GJPS_830_MONOMER | -
MNXR3069_i | D-threo-isocitrate(3-) + NADP(+) ⇌ CO(2) + 2-oxoglutarate + NADPH | intracellular | 1.1.1.42 | MetaCyc_GJPS_915_MONOMER or MetaCyc_GJPS_2028_MONOMER | -
MNXR3068_i | D-threo-isocitrate(3-) + NAD(+) ⇌ NADH(2-) + CO(2) + 2-oxoglutarate | intracellular | 1.1.1.286, 1.1.1.41 | MetaCyc_GJPS_915_MONOMER or MetaCyc_GJPS_2028_MONOMER | -
MNXR63793_i | H(+) + a hexanoyl-[acp] + malonyl-CoA ⇌ CoA + CO(2) + a 3-oxo-octanoyl-[acp] | intracellular | 2.3.1.41 | MetaCyc_GJPS_2437_MONOMER or MetaCyc_GJPS_1128_MONOMER | -
R03758 | 2 H(+) + L-2-amino-3-oxobutanoate ⇌ ammonioacetone + CO(2) | intracellular | 1.1.1.103 | - | -
R09094 | H(+) + formate ⇌ CO(2) + H2 | intracellular | - | MetaCyc_GJPS_2510_MONOMER | -
RXN-13824 | precorrin-6B + S-adenosyl-L-methionine ⇌ precorrin-7: C44H52N4O14 + S-adenosyl-L-homocysteine + CO(2) + 3 H(+) | intracellular | - | - | -
R02961 | H(+) + DNA-6-Methyl-Amino-Purines + S-adenosyl-L-homocysteine ⇌ DNA-Adenines + S-adenosyl-L-methionine | intracellular | 2.1.1.72 | MetaCyc_GJPS_394_MONOMER or MetaCyc_GJPS_2102_MONOMER | -
MNXR61481_i | H(+) + S-adenosyl-L-homocysteine + a DNA-N4-methylcytosine ⇌ DNA-Cytosines + S-adenosyl-L-methionine | intracellular | 2.1.1.113 | MetaCyc_GJPS_394_MONOMER or MetaCyc_GJPS_2102_MONOMER | -
RXN-13826 | precorrin-7: C44H52N4O14 + S-adenosyl-L-methionine ⇌ precorrin-8X(7-) + S-adenosyl-L-homocysteine + 2 H(+) | intracellular | - | - | -
MNXR32316_i | H(+) + S-adenosyl-L-homocysteine + acetate + precorrin-6A ⇌ precorrin-5(8-) + S-adenosyl-L-methionine + H2O | intracellular | 2.1.1.152 | - | -
MNXR57578_i | 2 H(+) + 2-iminoacetate + 5'-deoxyadenosine + L-methionine zwitterion + 4-methylphenol + an oxidized electron acceptor ⇌ S-adenosyl-L-methionine + AH2 + L-tyrosine zwitterion | intracellular | 4.1.99.19 | - | -
NADPH:acceptor oxidoreductase | H(+) + NADPH + an oxidized electron acceptor ⇌ AH2 + NADP(+) | intracellular | 1.6.99.1, 1.6.99.6 | MetaCyc_GJPS_221_MONOMER or MetaCyc_GJPS_346_MONOMER | -
MNXR58323_i | 2 H2O + linoleate + an oxidized electron acceptor ⇌ AH2 + oleate + dioxygen | intracellular | 1.14.19.-, 1.14.19.6 | MetaCyc_GJPS_344_MONOMER | -
AMP,sulfite:acceptor oxidoreductase (adenosine-5'-phosphosulfate-forming) | 2 H(+) + AMP + HSO(3)(-) + an oxidized electron acceptor ⇌ AH2 + adenosine 5'-phosphosulfate | intracellular | 1.8.99.2 | MetaCyc_GJPS_3294_MONOMER | -